Biosynthesis of secondary metabolites - Rubrobacter tropicus (part 2 of 3)
KEGG pathway rub01110
Organism: Rubrobacter tropicus (Prokaryotes > Bacteria > Actinomycetota > Rubrobacter)
Projected from a reference pathway through KEGG orthologs, so not all of it need apply to this organism.

Glyoxylate cycle (module M00012, partly present)
1) Acetyl-CoA + Oxaloacetate <=> Citrate. Citrate + CoA <=> Acetyl-CoA + H2O + Oxaloacetate (R00351, EC 2.3.3.1). Catalysed by citrate synthase: GBA63_03260, GBA63_03265, GBA63_11785.
2) Citrate <=> cis-Aconitate. Citrate <=> cis-Aconitate + H2O (R01325, EC 4.2.1.3). Catalysed by aconitate hydratase: acnA (GBA63_15360).
3) cis-Aconitate <=> Isocitrate. Isocitrate <=> cis-Aconitate + H2O (R01900, EC 4.2.1.3). Catalysed by aconitate hydratase: acnA.
4) Isocitrate <=> Glyoxylate. Isocitrate <=> Succinate + Glyoxylate (R00479, EC 4.1.3.1). Catalysed by isocitrate/methylisocitrate lyase: aceA (GBA63_13555).
5) Acetyl-CoA + Glyoxylate <=> (S)-Malate. (S)-Malate + CoA <=> Acetyl-CoA + H2O + Glyoxylate (R00472, EC 2.3.3.9). Catalysed by malate synthase: aceB (GBA63_13560).
6) (S)-Malate <=> Oxaloacetate. Reaction R00342. No gene is listed for this step.

Ornithine-ammonia cycle (module M00978, partly present)
1) Ammonia <=> L-Glutamine. ATP + L-Glutamate + Ammonia <=> ADP + Orthophosphate + L-Glutamine (R00253, EC 6.3.1.2). Catalysed by glutamine synthetase: GBA63_08525, GBA63_21555.
2) L-Glutamine <=> Carbamoyl phosphate. 2 ATP + L-Glutamine + HCO3- + H2O <=> 2 ADP + Orthophosphate + L-Glutamate + Carbamoyl phosphate (R00575, EC 6.3.5.5). Catalysed by carbamoyl-phosphate synthase large subunit: carB (GBA63_10645); carbamoyl-phosphate synthase small subunit: carA (GBA63_10650).
3) Carbamoyl phosphate <=> L-Citrulline. Carbamoyl phosphate + L-Ornithine <=> Orthophosphate + L-Citrulline (R01398, EC 2.1.3.3). Catalysed by ornithine carbamoyltransferase: argF (GBA63_16165).
4) L-Citrulline <=> N-(L-Arginino)succinate. ATP + L-Citrulline + L-Aspartate <=> AMP + Diphosphate + N-(L-Arginino)succinate (R01954, EC 6.3.4.5). Catalysed by argininosuccinate synthase: GBA63_16125.
5) N-(L-Arginino)succinate <=> L-Arginine. N-(L-Arginino)succinate <=> Fumarate + L-Arginine (R01086, EC 4.3.2.1). Catalysed by argininosuccinate lyase: argH (GBA63_07175).
6) L-Arginine <=> CO2 + Ammonia. Reaction R13308. No gene is listed for this step.

Phenylalanine biosynthesis, chorismate => phenylpyruvate => phenylalanine (module M00024, partly present)
1) Chorismate <=> Prephenate (R01715, EC 5.4.99.5). Catalysed by chorismate mutase: GBA63_14990; chorismate mutase / prephenate dehydratase: pheA (GBA63_09035).
2) Prephenate <=> Phenylpyruvate. Prephenate <=> Phenylpyruvate + H2O + CO2 (R01373, EC 4.2.1.51). Catalysed by chorismate mutase / prephenate dehydratase: pheA.
3) Phenylpyruvate <=> L-Phenylalanine. L-Phenylalanine + 2-Oxoglutarate <=> Phenylpyruvate + L-Glutamate (R00694, EC 2.6.1.9). Catalysed by histidinol-phosphate aminotransferase: GBA63_01390, GBA63_14995.

C10-C20 isoprenoid biosynthesis, bacteria (module M00364, partly present)
1) Dimethylallyl diphosphate + Isopentenyl diphosphate <=> Geranyl diphosphate. Dimethylallyl diphosphate + Isopentenyl diphosphate <=> Diphosphate + Geranyl diphosphate (R01658, EC 2.5.1.1). Catalysed by geranylgeranyl diphosphate synthase, type I: GBA63_03520; geranylgeranyl diphosphate synthase, type II: GBA63_10460.
2) Geranyl diphosphate + Isopentenyl diphosphate <=> trans,trans-Farnesyl diphosphate. Geranyl diphosphate + Isopentenyl diphosphate <=> Diphosphate + trans,trans-Farnesyl diphosphate (R02003, EC 2.5.1.10). Catalysed by geranylgeranyl diphosphate synthase, type I: GBA63_03520; geranylgeranyl diphosphate synthase, type II: GBA63_10460.
3) trans,trans-Farnesyl diphosphate + Isopentenyl diphosphate <=> Geranylgeranyl diphosphate. trans,trans-Farnesyl diphosphate + Isopentenyl diphosphate <=> Diphosphate + Geranylgeranyl diphosphate (R02061, EC 2.5.1.29). Catalysed by geranylgeranyl diphosphate synthase, type I: GBA63_03520; geranylgeranyl diphosphate synthase, type II: GBA63_10460.

Zeaxanthin biosynthesis, lycopene => beta-carotene => zeaxanthin (module M01045, partly present)
1) Lycopene <=> gamma-Carotene (R05341, EC 5.5.1.19). Catalysed by lycopene beta-cyclase: GBA63_13010, GBA63_19305, GBA63_20120.
2) gamma-Carotene <=> beta-Carotene (R03824, EC 5.5.1.19). Catalysed by lycopene beta-cyclase: GBA63_13010, GBA63_19305, GBA63_20120.
3) beta-Carotene <=> beta-Cryptoxanthin. Reaction R07558. No gene is listed for this step.
4) beta-Cryptoxanthin <=> Zeaxanthin. Reaction R07559. No gene is listed for this step.

Further reactions
  3-Oxo-OPC8-CoA <=> OPC6-CoA. OPC6-CoA + Acetyl-CoA <=> CoA + 3-Oxo-OPC8-CoA (R07891, EC 2.3.1.16). Catalysed by acetyl-CoA acyltransferase: GBA63_13500.
  3-Oxo-OPC6-CoA <=> OPC4-CoA. OPC4-CoA + Acetyl-CoA <=> CoA + 3-Oxo-OPC6-CoA (R07895, EC 2.3.1.16). Catalysed by acetyl-CoA acyltransferase: GBA63_13500.
  3-Oxo-OPC4-CoA <=> (+)-7-Isojasmonic acid CoA. (+)-7-Isojasmonic acid CoA + Acetyl-CoA <=> CoA + 3-Oxo-OPC4-CoA (R07899, EC 2.3.1.16). Catalysed by acetyl-CoA acyltransferase: GBA63_13500.
  Acetyl-CoA <=> Acetoacetyl-CoA. 2 Acetyl-CoA <=> CoA + Acetoacetyl-CoA (R00238, EC 2.3.1.16, 2.3.1.9). Catalysed by acetyl-CoA C-acetyltransferase: GBA63_03570, GBA63_04525; acetyl-CoA acyltransferase: GBA63_13500.
  (5S,6S)-6-Amino-5-hydroxycyclohexa-1,3-diene-1-carboxylate <=> (1R,6S)-6-Amino-5-oxocyclohex-2-ene-1-carboxylate (R09707, EC 5.3.3.17). Catalysed by trans-2,3-dihydro-3-hydroxyanthranilate isomerase: GBA63_21410.
  L-Glutamate <=> L-Glutamyl-tRNA(Glu). tRNA(Glu) + L-Glutamate + ATP <=> L-Glutamyl-tRNA(Glu) + Diphosphate + AMP (R05578, EC 6.1.1.17). Catalysed by glutamyl-tRNA synthetase: GBA63_14310, GBA63_21250.
  Glycolate + Oxygen <=> Glyoxylate + Hydrogen peroxide (R00475, EC 1.1.3.15). Catalysed by glycolate dehydrogenase FAD-linked subunit: GBA63_15610; glycolate dehydrogenase FAD-binding subunit: GBA63_15605; glycolate dehydrogenase iron-sulfur subunit: GBA63_15600.
  Glyoxylate + L-Glutamate <=> 2-Oxoglutarate + Glycine. Glycine + 2-Oxoglutarate <=> Glyoxylate + L-Glutamate (R00372, EC 2.6.1.-). Catalysed by 2-aminoadipate transaminase: GBA63_05125, GBA63_08285, GBA63_18960.
  Glycine <=> L-Serine. 5,10-Methylenetetrahydrofolate + Glycine + H2O <=> Tetrahydrofolate + L-Serine (R00945, EC 2.1.2.1). Catalysed by glycine hydroxymethyltransferase: GBA63_11630.
  Hydroxypyruvate <=> D-Glycerate. D-Glycerate + NAD+ <=> Hydroxypyruvate + NADH + H+ (R01388, EC 1.1.1.26). Catalysed by glyoxylate reductase: GBA63_15355.
  Glycine <=> Ammonia. Glycine + Tetrahydrofolate + NAD+ <=> 5,10-Methylenetetrahydrofolate + Ammonia + CO2 + NADH + H+ (R01221, EC 1.4.1.27). Catalysed by glycine cleavage system P protein (glycine dehydrogenase) subunit 1: GBA63_21530; glycine cleavage system P protein (glycine dehydrogenase) subunit 2: GBA63_21525; dihydrolipoyl dehydrogenase: GBA63_03320; glycine cleavage system T protein (aminomethyltransferase): GBA63_03835, gcvT (GBA63_21520); glycine cleavage system H protein: gcvH (GBA63_21515).
  2-Methoxy-6-all-trans-polyprenyl-1,4-benzoquinol <=> 5-Methoxy-2-methyl-3-(all-trans-polyprenyl)benzene-1,4-diol. S-Adenosyl-L-methionine + 2-Methoxy-6-all-trans-polyprenyl-1,4-benzoquinol <=> S-Adenosyl-L-homocysteine + 5-Methoxy-2-methyl-3-(all-trans-polyprenyl)benzene-1,4-diol (R09737, EC 2.1.1.201). Catalysed by demethylmenaquinone methyltransferase / 2-methoxy-6-polyprenyl-1,4-benzoquinol methylase: GBA63_12580.
  D-Fructose 6-phosphate <=> D-Mannose 6-phosphate. D-Mannose 6-phosphate <=> D-Fructose 6-phosphate (R00772, EC 5.3.1.8). Catalysed by mannose-6-phosphate isomerase: GBA63_14750, GBA63_21230.
  D-Mannose 6-phosphate <=> D-Mannose 1-phosphate (R01818, EC 5.4.2.8). Catalysed by mannose-1-phosphate guanylyltransferase / phosphomannomutase: GBA63_10380.
  D-Mannose 1-phosphate <=> GDP-mannose. GTP + D-Mannose 1-phosphate <=> Diphosphate + GDP-mannose (R00885, EC 2.7.7.13). Catalysed by mannose-1-phosphate guanylyltransferase: GBA63_02310, GBA63_11475; mannose-1-phosphate guanylyltransferase / phosphomannomutase: GBA63_10380.
  L-Galactose <=> L-Galactono-1,4-lactone. L-Galactose + NAD+ <=> L-Galactono-1,4-lactone + NADH + H+ (R07675, EC 1.1.1.122). Catalysed by D-threo-aldose 1-dehydrogenase: GBA63_17050.
  Anthraniloyl-CoA <=> 2-Methylquinolin-4-ol. Anthraniloyl-CoA + 2 Malonyl-CoA <=> 2-Methylquinolin-4-ol + 3 CO2 + 3 CoA (R12049, EC 2.3.1.-). Catalysed by acyl carrier protein: acpP (GBA63_09995).
  Indoleglycerol phosphate <=> Indole. Indoleglycerol phosphate <=> Indole + D-Glyceraldehyde 3-phosphate (R02340, EC 4.2.1.20). Catalysed by tryptophan synthase beta chain: trpB; tryptophan synthase beta chain: GBA63_17850.
  L-Methionine <=> S-Adenosyl-L-methionine. Orthophosphate + Diphosphate + S-Adenosyl-L-methionine <=> ATP + L-Methionine + H2O (R00177, EC 2.5.1.6). Catalysed by S-adenosylmethionine synthetase: GBA63_10555.
  L-Serine <=> O-Phospho-L-serine. ATP + L-Serine <=> ADP + O-Phospho-L-serine (R12344, EC 2.7.1.225). Catalysed by L-serine kinase (ATP) / ParB family transcriptional regulator, heme-responsive regulator: GBA63_07300.
  ADP-glucose <=> Amylose. ADP-glucose + Amylose <=> ADP + Amylose (R02421, EC 2.4.1.21). Catalysed by starch synthase: GBA63_03640.
  2-Dehydropantoate <=> (R)-Pantoate. (R)-Pantoate + NADP+ <=> 2-Dehydropantoate + NADPH + H+ (R02472, EC 1.1.1.169). Catalysed by 2-dehydropantoate 2-reductase: GBA63_04630.
  (S)-beta-Tyrosyl-[pcp] <=> (S)-3-Chloro-beta-tyrosyl-[pcp]. (S)-beta-Tyrosyl-[pcp] + FADH2 + Cl- + Oxygen + H+ <=> (S)-3-Chloro-beta-tyrosyl-[pcp] + FAD + 2 H2O (R11368, EC 1.14.19.-). Catalysed by flavin reductase: GBA63_07015.
  delta-Carotene <=> alpha-Carotene (R06962, EC 5.5.1.19). Catalysed by lycopene beta-cyclase: GBA63_13010, GBA63_19305, GBA63_20120.
  (R)-2-Aza-beta-tyrosyl-[pcp] <=> (R)-2-Aza-3-chloro-beta-tyrosyl-[pcp]. (R)-2-Aza-beta-tyrosyl-[pcp] + FADH2 + Cl- + Oxygen + H+ <=> (R)-2-Aza-3-chloro-beta-tyrosyl-[pcp] + FAD + 2 H2O (R11393, EC 1.14.19.-). Catalysed by flavin reductase: GBA63_07015.
  Siroheme <=> 12,18-Didecarboxysiroheme. Siroheme <=> 12,18-Didecarboxysiroheme + 2 CO2 (R12000, EC 4.1.1.111). Catalysed by siroheme decarboxylase: GBA63_01415.
  L-Arogenate <=> L-Phenylalanine. L-Arogenate <=> L-Phenylalanine + H2O + CO2 (R00691, EC 4.2.1.51). Catalysed by chorismate mutase / prephenate dehydratase: pheA.
  O-Acetyl-L-serine + Hydrogen sulfide <=> L-Cysteine. O-Acetyl-L-serine + Hydrogen sulfide <=> L-Cysteine + Acetate (R00897, EC 2.5.1.47). Catalysed by cysteine synthase: GBA63_21535.
  L-Histidine => Hercynine. L-Histidine + 3 S-Adenosyl-L-methionine + H+ <=> Hercynine + 3 S-Adenosyl-L-homocysteine (R01169, EC 2.1.1.44). Catalysed by L-histidine Nalpha-methyltransferase: egtD (GBA63_15145).
  gamma-L-Glutamyl-L-cysteine + Hercynine => gamma-L-Glutamyl-S-(hercyn-2-yl)-L-cysteine S-oxide. Hercynine + gamma-L-Glutamyl-L-cysteine + Oxygen <=> gamma-L-Glutamyl-S-(hercyn-2-yl)-L-cysteine S-oxide + H2O (R11013, EC 1.14.99.50). Catalysed by gamma-glutamyl hercynylcysteine S-oxide synthase: egtB (GBA63_15135).
  trans,trans-Farnesyl diphosphate <=> di-trans,poly-cis-Undecaprenyl diphosphate. trans,trans-Farnesyl diphosphate + 8 Isopentenyl diphosphate <=> di-trans,poly-cis-Undecaprenyl diphosphate + 8 Diphosphate (R06447, EC 2.5.1.31). Catalysed by undecaprenyl diphosphate synthase: uppS (GBA63_10210).
  Acyl-carrier protein + Malonyl-CoA <=> Malonyl-[acyl-carrier protein]. Malonyl-CoA + Acyl-carrier protein <=> CoA + Malonyl-[acyl-carrier protein] (R01626, EC 2.3.1.39). Catalysed by [acyl-carrier-protein] S-malonyltransferase: GBA63_09980, GBA63_17185.
  Ultra-long-chain mono-unsaturated trans-2-enoyl-[acyl-carrier protein] <=> Ultra-long-chain mono-unsaturated acyl-[acyl-carrier protein]. Ultra-long-chain mono-unsaturated acyl-[acyl-carrier protein] + NAD+ <=> Ultra-long-chain mono-unsaturated trans-2-enoyl-[acyl-carrier protein] + NADH + H+ (R13269, EC 1.3.1.118). Catalysed by meromycolic acid enoyl-[acyl-carrier protein] reductase: fabI (GBA63_06600).
  Ultra-long-chain di-unsaturated trans-2-enoyl-[acyl-carrier protein] <=> Ultra-long-chain di-unsaturated acyl-[acyl-carrier protein]. Ultra-long-chain di-unsaturated acyl-[acyl-carrier protein] + NAD+ <=> Ultra-long-chain di-unsaturated trans-2-enoyl-[acyl-carrier protein] + NADH + H+ (R13273, EC 1.3.1.118). Catalysed by meromycolic acid enoyl-[acyl-carrier protein] reductase: fabI.
  Acetyl-CoA <=> Malonyl-CoA. ATP + Acetyl-CoA + HCO3- <=> ADP + Orthophosphate + Malonyl-CoA (R00742, EC 6.4.1.2). Catalysed by acetyl-CoA carboxylase, biotin carboxylase subunit: accC (GBA63_00210), accC (GBA63_16295); acetyl-CoA carboxylase carboxyl transferase subunit alpha: GBA63_13640; acetyl-CoA carboxylase carboxyl transferase subunit beta: GBA63_13645; acetyl-CoA carboxylase biotin carboxyl carrier protein: accB (GBA63_00205), GBA63_16270; acetyl-CoA/propionyl-CoA/long-chain acyl-CoA carboxylase, biotin carboxylase, biotin carboxyl carrier protein: GBA63_03760.
  Acetate <=> Acetyl-CoA. ATP + Acetate + CoA <=> AMP + Diphosphate + Acetyl-CoA (R00235, EC 6.2.1.1). Catalysed by acetyl-CoA synthetase: GBA63_03540, acs (GBA63_06610).
  Propanoyl-CoA + Acetyl-CoA <=> 2-Methylacetoacetyl-CoA. Propanoyl-CoA + Acetyl-CoA <=> CoA + 2-Methylacetoacetyl-CoA (R00927, EC 2.3.1.16). Catalysed by acetyl-CoA acyltransferase: GBA63_13500.
  cis-beta-D-Glucosyl-2-hydroxycinnamate <=> cis-2-Hydroxycinnamate. cis-beta-D-Glucosyl-2-hydroxycinnamate + H2O <=> cis-2-Hydroxycinnamate + D-Glucose (R04998, EC 3.2.1.21). Catalysed by beta-glucosidase: GBA63_13125.
  Malonyl-CoA <=> Dodecanoyl-[acyl-carrier protein]. Malonyl-CoA + Acetyl-CoA <=> Dodecanoyl-[acyl-carrier protein] (R11671). Catalysed by 3-oxoacyl-[acyl-carrier protein] reductase: GBA63_02395, GBA63_03885, GBA63_03890, GBA63_04210, GBA63_04495, GBA63_05020, GBA63_06210, GBA63_08650, fabG (GBA63_09990), GBA63_17065, GBA63_17425, GBA63_21405; [acyl-carrier-protein] S-malonyltransferase: GBA63_09980, GBA63_17185.
  Oxaloacetate <=> Phosphoenolpyruvate. ATP + Oxaloacetate <=> ADP + Phosphoenolpyruvate + CO2 (R00341, EC 4.1.1.49). Catalysed by phosphoenolpyruvate carboxykinase (ATP): pckA (GBA63_15180).
  Phosphoenolpyruvate + Glycerone <=> Pyruvate + Glycerone phosphate (R01012, EC 2.7.1.121). Catalysed by phosphoenolpyruvate---glycerone phosphotransferase subunit DhaK: dhaK (GBA63_07925).
  Pyruvate <=> Phosphoenolpyruvate. ATP + Pyruvate + H2O <=> AMP + Phosphoenolpyruvate + Orthophosphate (R00199, EC 2.7.9.2). Catalysed by pyruvate, water dikinase: ppsA (GBA63_20450).
  Pyruvate <=> Phosphoenolpyruvate. ATP + Pyruvate <=> ADP + Phosphoenolpyruvate (R00200, EC 2.7.1.40). Catalysed by pyruvate kinase: pyk (GBA63_06860).
  Pyruvate <=> Acetyl-CoA. Pyruvate + CoA + NAD+ <=> Acetyl-CoA + CO2 + NADH + H+ (R00209, EC 1.2.1.104). Catalysed by pyruvate dehydrogenase E1 component subunit alpha: pdhA (GBA63_05140); pyruvate dehydrogenase E1 component subunit beta: GBA63_05145; dihydrolipoyl dehydrogenase: GBA63_03320; pyruvate dehydrogenase E2 component (dihydrolipoyllysine-residue acetyltransferase): GBA63_04430, GBA63_05150.
  Dopamine <=> 3,4-Dihydroxyphenylacetaldehyde. Dopamine + H2O + Oxygen <=> 3,4-Dihydroxyphenylacetaldehyde + Ammonia + Hydrogen peroxide (R04300, EC 1.4.3.4). Catalysed by monoamine oxidase: GBA63_16375.
  L-Tyrosine <=> 3-(4-Hydroxyphenyl)pyruvate. L-Tyrosine + 2-Oxoglutarate <=> 3-(4-Hydroxyphenyl)pyruvate + L-Glutamate (R00734, EC 2.6.1.9). Catalysed by histidinol-phosphate aminotransferase: GBA63_01390, GBA63_14995.
  all-trans-Neurosporene <=> beta-Zeacarotene (R04801, EC 5.5.1.19). Catalysed by lycopene beta-cyclase: GBA63_13010, GBA63_19305, GBA63_20120.
  Dimethylallyl diphosphate <=> tRNA containing 6-isopentenyladenosine. Dimethylallyl diphosphate + tRNA adenine <=> Diphosphate + tRNA containing 6-isopentenyladenosine (R01122, EC 2.5.1.75). Catalysed by tRNA dimethylallyltransferase: GBA63_10335.
  Dimethylallyl diphosphate <=> 1-Hydroxy-2-methyl-2-butenyl 4-diphosphate. Dimethylallyl diphosphate + 2 Oxidized ferredoxin + H2O <=> 1-Hydroxy-2-methyl-2-butenyl 4-diphosphate + 2 Reduced ferredoxin + 2 H+ (R08210, EC 1.17.7.4). Catalysed by 4-hydroxy-3-methylbut-2-en-1-yl diphosphate reductase: GBA63_14660.
  Menaquinone <=> Menaquinol. Menaquinone + H+ + NADH <=> Menaquinol + NAD+ (R02964, EC 1.6.5.2). Catalysed by NAD(P)H dehydrogenase (quinone): wrbA (GBA63_07770).
  6-Amino-6-deoxyfutalosine <=> Futalosine. 6-Amino-6-deoxyfutalosine + H2O <=> Futalosine + Ammonia (R10695, EC 3.5.4.40). Catalysed by aminodeoxyfutalosine deaminase: GBA63_12570.
  Isochorismate <=> Salicylate. Isochorismate <=> Salicylate + Pyruvate (R06602, EC 4.2.99.21). Catalysed by isochorismate pyruvate lyase: GBA63_21310.
  Phylloquinol <=> Phylloquinone. Phylloquinone + NADH + H+ <=> Phylloquinol + NAD+ (R03816, EC 1.6.5.2). Catalysed by NAD(P)H dehydrogenase (quinone): wrbA.
  (S)-2-Acetolactate <=> (R)-Acetoin. (S)-2-Acetolactate <=> (R)-Acetoin + CO2 (R02948, EC 4.1.1.5). Catalysed by acetolactate decarboxylase: budA (GBA63_11960).
  L-Valine <=> 3-Methyl-2-oxobutanoic acid. L-Valine + H2O + NAD+ <=> 3-Methyl-2-oxobutanoic acid + Ammonia + NADH + H+ (R01434, EC 1.4.1.9). Catalysed by leucine dehydrogenase: GBA63_03735.
  L-Isoleucine <=> (S)-3-Methyl-2-oxopentanoic acid. L-Isoleucine + NAD+ + H2O <=> (S)-3-Methyl-2-oxopentanoic acid + Ammonia + NADH + H+ (R02196, EC 1.4.1.9). Catalysed by leucine dehydrogenase: GBA63_03735.
  2-Oxoglutarate <=> Succinyl-CoA. 2-Oxoglutarate + CoA + NAD+ <=> Succinyl-CoA + CO2 + NADH + H+ (R08549, EC 1.2.1.105). Catalysed by 2-oxoglutarate dehydrogenase E1 component: GBA63_03475; dihydrolipoyl dehydrogenase: GBA63_03320; 2-oxoglutarate dehydrogenase E2 component (dihydrolipoamide succinyltransferase): odhB (GBA63_03480).
  L-Glutamate <=> 2-Oxoglutarate. 2 L-Glutamate + NADP+ <=> L-Glutamine + 2-Oxoglutarate + NADPH + H+ (R00114, EC 1.4.1.13). Catalysed by glutamate synthase (NADPH) small chain: gltD (GBA63_19490), gltD (GBA63_20015).
  L-Glutamate <=> N-Acetyl-L-glutamate. Acetyl-CoA + L-Glutamate <=> CoA + N-Acetyl-L-glutamate (R00259, EC 2.3.1.1). Catalysed by glutamate N-acetyltransferase / amino-acid N-acetyltransferase: argJ (GBA63_16150).
  N-Acetyl-L-glutamate <=> N-Acetyl-L-glutamate 5-phosphate. ATP + N-Acetyl-L-glutamate <=> ADP + N-Acetyl-L-glutamate 5-phosphate (R02649, EC 2.7.2.8). Catalysed by acetylglutamate kinase: argB (GBA63_16155).
  Protoporphyrin <=> Magnesium protoporphyrin. ATP + Protoporphyrin + Magnesium cation + H2O <=> ADP + Orthophosphate + Magnesium protoporphyrin + 2 H+ (R03877, EC 6.6.1.1). Catalysed by magnesium chelatase subunit D: GBA63_05915.
  Heme <=> 5-Oxo-delta-bilirubin. Heme + 5 Reduced acceptor + 4 Oxygen <=> 5-Oxo-delta-bilirubin + Fe2+ + Formaldehyde + 5 Acceptor + 4 H2O (R10468, EC 1.14.99.48). Catalysed by heme oxygenase (staphylobilin-producing): GBA63_09020.
  3-Phospho-D-glycerate <=> 3-Phospho-D-glyceroyl phosphate. ATP + 3-Phospho-D-glycerate <=> ADP + 3-Phospho-D-glyceroyl phosphate (R01512, EC 2.7.2.3). Catalysed by phosphoglycerate kinase: pgk (GBA63_12825).
  3-Phospho-D-glycerate <=> 3-Phosphonooxypyruvate. 3-Phospho-D-glycerate + NAD+ <=> 3-Phosphonooxypyruvate + NADH + H+ (R01513, EC 1.1.1.95). Catalysed by D-3-phosphoglycerate dehydrogenase / 2-oxoglutarate reductase: GBA63_01820, GBA63_06410.
  L-Serine <=> Pyruvate. L-Serine <=> Pyruvate + Ammonia (R00220, EC 4.3.1.19). Catalysed by threonine dehydratase: GBA63_21475.
  L-Serine <=> L-Cysteine. L-Serine + Hydrogen sulfide <=> L-Cysteine + H2O (R00891, EC 4.2.1.22). Catalysed by cystathionine beta-synthase: GBA63_01480.
  L-Serine <=> L-Cystathionine. L-Serine + L-Homocysteine <=> L-Cystathionine + H2O (R01290, EC 4.2.1.22). Catalysed by cystathionine beta-synthase: GBA63_01480.
  L-Cystathionine <=> L-Cysteine. L-Cystathionine + H2O <=> L-Cysteine + Ammonia + 2-Oxobutanoate (R01001, EC 4.4.1.1). Catalysed by cystathionine gamma-lyase: GBA63_01475.
  L-Homocysteine <=> L-Methionine. 5-Methyltetrahydrofolate + L-Homocysteine <=> Tetrahydrofolate + L-Methionine (R00946, EC 2.1.1.13). Catalysed by 5-methyltetrahydrofolate--homocysteine methyltransferase: metH (GBA63_06510); methionine synthase / methylenetetrahydrofolate reductase (NADH): GBA63_06515.
  2-(2'-Methylthio)ethylmalic acid <=> 3-(2'-Methylthio)ethylmalic acid (R08620, EC 4.2.1.170). Catalysed by 3-isopropylmalate/(R)-2-methylmalate dehydratase large subunit: leuC.
  2-Oxo-5-methylthiopentanoic acid <=> Homomethionine. 2-Oxo-5-methylthiopentanoic acid + L-Amino acid <=> Homomethionine + 2-Oxo acid (R08622, EC 2.6.1.-). Catalysed by branched-chain amino acid aminotransferase: GBA63_11880, GBA63_17460.
  D-Glycerate <=> 2-Phospho-D-glycerate. D-Glycerate + ATP <=> 2-Phospho-D-glycerate + ADP (R08572, EC 2.7.1.165). Catalysed by glycerate 2-kinase: GBA63_20935; glycerate 2-kinase: GBA63_15675.
  2-Phospho-D-glycerate <=> Phosphoenolpyruvate. 2-Phospho-D-glycerate <=> Phosphoenolpyruvate + H2O (R00658, EC 4.2.1.11). Catalysed by enolase 1/2/3: GBA63_06855.
  2-Phospho-D-glycerate <=> 3-Phospho-D-glycerate (R01518, EC 5.4.2.11, 5.4.2.12). Catalysed by 2,3-bisphosphoglycerate-dependent phosphoglycerate mutase: GBA63_09220, GBA63_13120; 2,3-bisphosphoglycerate-independent phosphoglycerate mutase: GBA63_16640.
  Ammonia <=> L-Glutamine. L-Glutamine + H2O <=> L-Glutamate + Ammonia (R00256, EC 3.5.1.2, 6.3.5.5). Catalysed by carbamoyl-phosphate synthase large subunit: carB; carbamoyl-phosphate synthase small subunit: carA; phosphoribosylformylglycinamidine synthase subunit PurQ / glutaminase: purQ (GBA63_07345).
  L-Proline <=> (S)-1-Pyrroline-5-carboxylate. L-Proline + NAD+ <=> (S)-1-Pyrroline-5-carboxylate + NADH + H+ (R01248, EC 1.5.1.2). Catalysed by pyrroline-5-carboxylate reductase: proC (GBA63_10710).
  L-Proline <=> (S)-1-Pyrroline-5-carboxylate. L-Proline + NADP+ <=> (S)-1-Pyrroline-5-carboxylate + NADPH + H+ (R01251, EC 1.5.1.2). Catalysed by pyrroline-5-carboxylate reductase: proC.
  L-Proline <=> (S)-1-Pyrroline-5-carboxylate. L-Proline + Quinone <=> (S)-1-Pyrroline-5-carboxylate + Hydroquinone (R01253, EC 1.5.5.2). Catalysed by proline dehydrogenase: GBA63_16500.
  ATP + Glycerol <=> ADP + sn-Glycerol 3-phosphate (R00847, EC 2.7.1.30). Catalysed by glycerol kinase: glpK (GBA63_07920).
  Links Glycerol and Glycerone. Glycerol + NAD+ <=> Glycerone + NADH + H+ (R01034, EC 1.1.1.6). Catalysed by glycerol dehydrogenase: GBA63_12395.
  CDP-diacylglycerol <=> Phosphatidylserine. CDP-diacylglycerol + L-Serine <=> CMP + Phosphatidylserine (R01800, EC 2.7.8.8). Catalysed by CDP-diacylglycerol---serine O-phosphatidyltransferase: pssA (GBA63_01455).
  Phosphatidylserine <=> Phosphatidylethanolamine. Phosphatidylserine <=> Phosphatidylethanolamine + CO2 (R02055, EC 4.1.1.65). Catalysed by phosphatidylserine decarboxylase: GBA63_01460.
  Phosphatidate <=> CDP-diacylglycerol. CTP + Phosphatidate <=> Diphosphate + CDP-diacylglycerol (R01799, EC 2.7.7.41). Catalysed by phosphatidate cytidylyltransferase: GBA63_10215.
  CDP-diacylglycerol <=> Phosphatidylcholine. CDP-diacylglycerol + Choline <=> CMP + Phosphatidylcholine (R05794, EC 2.7.8.24). Catalysed by phosphatidylcholine synthase: GBA63_00640.
  Phosphatidate <=> 1-Acyl-sn-glycerol 3-phosphate. Phosphatidate + CoA <=> 1-Acyl-sn-glycerol 3-phosphate + Acyl-CoA (R02241, EC 2.3.1.51). Catalysed by 1-acyl-sn-glycerol-3-phosphate acyltransferase: GBA63_10390.
  1,2-Diacyl-sn-glycerol <=> Phosphatidate. ATP + 1,2-Diacyl-sn-glycerol <=> ADP + Phosphatidate (R02240, EC 2.7.1.107). Catalysed by diacylglycerol kinase (ATP): GBA63_10875; diacylglycerol kinase (ATP): GBA63_03295, GBA63_11865.
  Links 1,2-Diacyl-sn-glycerol and Sulfoquinovosyldiacylglycerol. UDP-6-sulfoquinovose + 1,2-Diacyl-sn-glycerol <=> Sulfoquinovosyldiacylglycerol + UDP (R06867). Catalysed by sulfoquinovosyltransferase: GBA63_09545.
  ADP <=> ATP. ATP + NDP <=> ADP + Nucleoside triphosphate (R00331, EC 2.7.4.6). Catalysed by nucleoside-diphosphate kinase: GBA63_11025.
